One subsystem of SRR9205995.asm1 (Gibbons-Lab/2021_microbiome_course_data), a genome-scale metabolic model of an organism or community that the file does not name: 85 reactions and 35 genes.
The model file names no subsystems; reactions are grouped by the subsystem or pathway that their identifiers have in BiGG, VMH, KEGG or MetaCyc, so a group may be only a fragment of its pathway.

1. Adenylate kinase, EC 2.7.4.3
   AMP + ATP <-> 2 ADP  (cytosol)
   Genes: k141_8_46

2. Adentylate kinase (GTP), EC 2.7.4.10, 2.7.4.4
   AMP + GTP <-> ADP + GDP  (cytosol)
   Genes: k141_38_236 or k141_8_46

3. Adenylate cyclase, EC 4.6.1.1
   ATP -> CAMP + Diphosphate  (cytosol)
   Genes: k141_9_154

4. 3',5'-cyclic-nucleotide phosphodiesterase, EC 3.1.4.17, 3.1.4.53
   CAMP + H2O -> AMP + H+  (cytosol)

5. ADPribose diphosphatase, EC 3.6.1.13
   ADPribose + H2O -> AMP + 2 H+ + Alpha-D-Ribose 5-phosphate  (cytosol)
   Genes: k141_28_32 or k141_44_103

6. Adenine phosphoribosyltransferase, EC 2.4.2.7, 2.4.2.8
   Adenine + 5-Phospho-alpha-D-ribose 1-diphosphate -> AMP + Diphosphate  (cytosol)
   Genes: k141_27_40

7. Ap4A synthetase, EC 2.7.7
   2 ATP + H+ -> P1,P4-Bis(5'-adenosyl) tetraphosphate + Diphosphate  (cytosol)
   Genes: k141_9_230

8. Ap4A hydrolase, EC 3.6.1.41
   P1,P4-Bis(5'-adenosyl) tetraphosphate + H2O -> 2 ADP + 2 H+  (cytosol)

9. ATP amine hydrolysis (spontaneous), EC 3.5.4.17, 3.5.4.18
   ATP + H2O + H+ -> ITP + Ammonium  (cytosol)
   Genes: none (spontaneous)

10. Adentylate kinase (ITP)
   AMP + ITP <-> ADP + IDP  (cytosol)
   Genes: k141_8_46

11. Nucleoside-triphosphatase (ITP), EC 3.6.1.5
   H2O + ITP -> H+ + IDP + Phosphate  (cytosol)
   Genes: k141_33_121

12. Nucleoside triphosphate pyrophosphorylase (itp), EC 3.6.1.-, 3.6.1.8, 3.6.1.9
   H2O + ITP -> H+ + IMP + Diphosphate  (cytosol)
   Genes: k141_33_19 or k141_8_22

13. Cytosine deaminase, EC 3.5.4.1
   Cytosine + H2O + H+ -> Ammonium + Uracil  (cytosol)
   Genes: k141_20_56

14. Pyrimidine-nucleoside phosphorylase (uracil), EC 2.4.2.2, 2.4.2.3
   Phosphate + Uridine <-> Alpha-D-Ribose 1-phosphate + Uracil  (cytosol)

15. Uracil phosphoribosyltransferase, EC 2.4.2.9
   5-Phospho-alpha-D-ribose 1-diphosphate + Uracil -> Diphosphate + UMP  (cytosol)
   Genes: k141_44_131

16. 5'-nucleotidase (UMP), EC 3.1.3.5
   H2O + UMP -> Phosphate + Uridine  (cytosol)
   Genes: k141_8_58

17. UMP kinase, EC 2.7.4.14, 2.7.4.22, 2.7.4.4
   ATP + UMP <-> ADP + UDP  (cytosol)
   Genes: k141_30_55 or k141_33_191 or k141_9_11 or (k141_30_55 and k141_9_11)

18. Cytidylate kinase (CMP), EC 2.7.4.14, 2.7.4.25
   ATP + CMP <-> ADP + CDP  (cytosol)
   Genes: k141_33_191 or k141_9_11

19. Nucleoside-diphosphate kinase (ATP:CDP), EC 2.7.4.6
   ATP + CDP <-> ADP + CTP  (cytosol)
   Genes: k141_38_144 or k141_8_46

20. Nucleoside-triphosphatase (CTP), EC 3.6.1.15, 3.6.1.5
   CTP + H2O -> CDP + H+ + Phosphate  (cytosol)
   Genes: k141_33_121 or k141_33_199

21. Pyruvate kinase(4), EC 2.7.1.40
   CDP + H+ + Phosphoenolpyruvate -> CTP + Pyruvate  (cytosol)
   Genes: k141_33_164

22. Nucleoside triphosphate pyrophosphorylase (ctp), EC 3.6.1.65, 3.6.1.8, 3.6.1.9
   CTP + H2O -> CMP + H+ + Diphosphate  (cytosol)
   Genes: k141_33_19 or k141_44_103

23. Ribonucleoside triphosphate reductase  CTP, EC 1.17.4.2
   CTP + Reduced thioredoxin -> DCTP + H2O + Oxidized thioredoxin  (cytosol)
   Genes: k141_9_120

24. Nucleoside-diphosphate kinase (ATP:dCDP), EC 2.7.4.6
   ATP + DCDP <-> ADP + DCTP  (cytosol)
   Genes: k141_38_144 or k141_8_46

25. Nucleoside triphosphate pyrophosphorylase (dctp), EC 3.6.1.12, 3.6.1.65, 3.6.1.9
   DCTP + H2O -> DCMP + H+ + Diphosphate  (cytosol)
   Genes: k141_33_19 or k141_44_103

26. Cytidylate kinase (dCMP), EC 2.7.4.13, 2.7.4.14, 2.7.4.25
   ATP + DCMP <-> ADP + DCDP  (cytosol)
   Genes: k141_9_11

27. 5'-nucleotidase (dCMP), EC 3.1.3.5, 3.1.3.89
   DCMP + H2O -> Deoxycytidine + Phosphate  (cytosol)
   Genes: k141_8_58

28. Ribonucleoside-triphosphate reductase (CTP) (flavodoxin)
   CTP + Flavodoxin (reduced) - obsolete -> DCTP + Flavodoxin (oxidized) - obsolete + H2O  (cytosol)

29. Ribonucleoside-diphosphate reductase (CDP), EC 1.17.4.1
   CDP + Reduced thioredoxin -> DCDP + H2O + Oxidized thioredoxin  (cytosol)
   Genes: k141_50_187 or k141_9_120

30. GTP amine hydrolysis (spontaneous)
   GTP + H2O + H+ -> Ammonium + XTP  (cytosol)
   Genes: none (spontaneous)

31. Nucleoside triphosphate pyrophosphorylase (xtp), EC 3.6.1.-, 3.6.1.66
   H2O + XTP -> H+ + Diphosphate + Xanthosine 5'-phosphate  (cytosol)
   Genes: k141_33_19 or k141_8_22

32. 5'-nucleotidase (XMP), EC 3.1.3.5
   H2O + Xanthosine 5'-phosphate -> Phosphate + Xanthosine  (cytosol)
   Genes: k141_8_58

33. Nucleoside-diphosphate kinase (ATP:GDP), EC 2.7.4.6
   ATP + GDP <-> ADP + GTP  (cytosol)
   Genes: k141_38_144 or k141_8_46

34. Nucleoside-diphosphate kinase (ATP:UDP), EC 2.7.4.6
   ATP + UDP <-> ADP + UTP  (cytosol)
   Genes: k141_38_144 or k141_8_46

35. Nucleoside triphosphate pyrophosphorylase (utp), EC 3.6.1.8, 3.6.1.9
   H2O + UTP -> H+ + Diphosphate + UMP  (cytosol)
   Genes: k141_33_19 or k141_9_3

36. Ribonucleoside triphosphate reductase  UTP, EC 1.17.4.2
   Reduced thioredoxin + UTP -> DUTP + H2O + Oxidized thioredoxin  (cytosol)
   Genes: k141_9_120

37. DUTP diphosphatase, EC 3.6.1.-, 3.6.1.23, 3.6.1.9
   DUTP + H2O -> DUMP + H+ + Diphosphate  (cytosol)
   Genes: k141_33_19

38. 5'-nucleotidase (dUMP), EC 3.1.3.5, 3.1.3.89
   DUMP + H2O -> Deoxyuridine + Phosphate  (cytosol)
   Genes: k141_8_58

39. Deoxyuridine kinase (ATP:Deoxyuridine), EC 2.7.1.145, 2.7.1.21
   ATP + Deoxyuridine -> ADP + DUMP + H+  (cytosol)

40. Thymidylate synthase, EC 2.1.1.45
   DUMP + 5,10-Methylenetetrahydrofolate -> 7,8-Dihydrofolate + DTMP  (cytosol)
   Genes: k141_50_243

41. DTMP kinase, EC 2.7.4.12, 2.7.4.13, 2.7.4.9
   ATP + DTMP <-> ADP + DTDP  (cytosol)
   Genes: k141_50_103

42. Nucleoside-diphosphate kinase (ATP:dTDP), EC 2.7.4.6
   ATP + DTDP <-> ADP + DTTP  (cytosol)
   Genes: k141_38_144 or k141_8_46

43. Nucleoside triphosphate pyrophosphorylase (dttp), EC 3.6.1.19, 3.6.1.9
   DTTP + H2O -> DTMP + H+ + Diphosphate  (cytosol)
   Genes: k141_33_19 or k141_9_3

44. 5'-nucleotidase (dTMP), EC 3.1.3.35, 3.1.3.5, 3.1.3.89
   DTMP + H2O -> Phosphate + Thymidine  (cytosol)
   Genes: k141_8_58

45. Thymidine kinase (ATP:thymidine), EC 2.7.1.145, 2.7.1.21
   ATP + Thymidine -> ADP + DTMP + H+  (cytosol)
   Genes: k141_50_103

46. RE2954
   DTDP + H+ + Phosphoenolpyruvate -> DTTP + Pyruvate  (cytosol)
   Genes: k141_33_164

47. Uridylate kinase (dUMP), EC 2.7.4.13, 2.7.4.4, 2.7.4.9
   ATP + DUMP <-> ADP + DUDP  (cytosol)
   Genes: k141_30_55 or k141_50_103 or k141_9_11

48. Nucleoside-diphosphate kinase (ATP:dUDP), EC 2.7.4.6
   ATP + DUDP <-> ADP + DUTP  (cytosol)
   Genes: k141_38_144 or k141_8_46

49. Nicotinate-nucleotide adenylyltransferase, EC 2.7.7.1, 2.7.7.18
   ATP + H+ + Nicotinate D-ribonucleotide <-> Deamino-NAD+ + Diphosphate  (cytosol)
   Genes: k141_33_203

50. 5'-nucleotidase (CMP), EC 3.1.3.5, 3.1.3.91
   CMP + H2O -> Cytidine + Phosphate  (cytosol)
   Genes: k141_8_58

51. 5'-nucleotidase (AMP), EC 3.1.3.5
   AMP + H2O -> Adenosine + Phosphate  (cytosol)
   Genes: k141_8_58

52. Adenosine deaminase, EC 3.5.4.4
   Adenosine + H2O + H+ -> Inosine + Ammonium  (cytosol)
   Genes: k141_20_56 or k141_38_35

53. Adenosine kinase, EC 2.7.1.20, 2.7.1.74
   Adenosine + ATP -> ADP + AMP + H+  (cytosol)
   Genes: k141_50_132 or k141_8_46

54. Nucleoside-triphosphatase (GTP), EC 3.6.1.15, 3.6.1.5, 3.6.5.1, 3.6.5.2, 3.6.5.3, 3.6.5.4, 3.6.5.5, 3.6.5.6
   GTP + H2O -> GDP + H+ + Phosphate  (cytosol)
   Genes: k141_30_22 or k141_33_121 or k141_33_276 or k141_50_231 or k141_8_25 or k141_9_4 or (k141_20_10 and k141_33_276)

55. Nucleoside triphosphate pyrophosphorylase (gtp), EC 3.6.1.-, 3.6.1.8, 3.6.1.9
   GTP + H2O -> GMP + H+ + Diphosphate  (cytosol)
   Genes: k141_33_19

56. Guanylate kinase (GMP:ATP), EC 2.7.4.8
   ATP + GMP <-> ADP + GDP  (cytosol)
   Genes: k141_38_236 or k141_50_103

57. 5'-nucleotidase (GMP), EC 3.1.3.5
   GMP + H2O -> Guanosine + Phosphate  (cytosol)
   Genes: k141_8_58

58. Nucleoside triphosphate pyrophosphorylase (atp), EC 3.6.1.8, 3.6.1.9
   ATP + H2O -> AMP + H+ + Diphosphate  (cytosol)
   Genes: k141_33_19

59. Nucleoside triphosphate tripolyhydrolase
   GTP + H2O -> Guanosine + Inorganic triphosphate  (cytosol)
   Genes: k141_50_67

60. Pyruvate kinase(2), EC 2.7.1.40
   H+ + Phosphoenolpyruvate + UDP -> Pyruvate + UTP  (cytosol)
   Genes: k141_33_164

61. Pyruvate kinase(3), EC 2.7.1.40
   GDP + H+ + Phosphoenolpyruvate -> GTP + Pyruvate  (cytosol)
   Genes: k141_33_164

62. Ribonucleoside-diphosphate reductase (ADP), EC 1.17.4.1
   ADP + Reduced thioredoxin -> DADP + H2O + Oxidized thioredoxin  (cytosol)
   Genes: k141_50_187 or k141_9_120

63. Deoxyadenylate kinase, EC 2.7.4.11, 2.7.4.13, 2.7.4.3
   ATP + DAMP <-> ADP + DADP  (cytosol)
   Genes: k141_8_46

64. Nucleoside-diphosphate kinase (ATP:dADP), EC 2.7.4.6
   ATP + DADP <-> ADP + DATP  (cytosol)
   Genes: k141_38_144 or k141_8_46

65. DATP amine hydrolysis (spontaneous)
   DATP + H2O + H+ -> DITP(4-) + Ammonium  (cytosol)
   Genes: none (spontaneous)

66. Nucleoside triphosphate pyrophosphorylase (ditp), EC 3.6.1.-, 3.6.1.66
   DITP(4-) + H2O -> DIMP C10H12N4O7P + H+ + Diphosphate  (cytosol)
   Genes: k141_33_19 or k141_8_22

67. 5'-nucleotidase (dIMP)
   DIMP C10H12N4O7P + H2O -> Deoxyinosine + Phosphate  (cytosol)

68. Purine-nucleoside phosphorylase (Deoxyinosine), EC 2.4.2.1, 2.4.2.4
   Deoxyinosine + Phosphate <-> 2-Deoxy-D-ribose 1-phosphate + Hypoxanthine  (cytosol)

69. Purine-nucleoside phosphorylase (Deoxyguanosine), EC 2.4.2.1, 2.4.2.4
   Deoxyguanosine + Phosphate <-> 2-Deoxy-D-ribose 1-phosphate + Guanine  (cytosol)

70. Guanine deaminase, EC 3.5.4.3
   Guanine + H2O + H+ -> Ammonium + Xanthine  (cytosol)
   Genes: k141_20_56

71. Xanthine phosphoribosyltransferase, EC 2.4.2.22, 2.4.2.8
   5-Phospho-alpha-D-ribose 1-diphosphate + Xanthine -> Diphosphate + Xanthosine 5'-phosphate  (cytosol)
   Genes: k141_50_153

72. Guanine phosphoribosyltransferase, EC 2.4.2.22, 2.4.2.7, 2.4.2.8
   Guanine + 5-Phospho-alpha-D-ribose 1-diphosphate -> GMP + Diphosphate  (cytosol)
   Genes: k141_50_153

73. Hypoxanthine phosphoribosyltransferase (Hypoxanthine), EC 2.4.2.8
   Hypoxanthine + 5-Phospho-alpha-D-ribose 1-diphosphate -> IMP + Diphosphate  (cytosol)
   Genes: k141_50_153

74. Nucleoside triphosphate pyrophosphorylase (datp), EC 3.6.1.19, 3.6.1.9
   DATP + H2O -> DAMP + H+ + Diphosphate  (cytosol)
   Genes: k141_33_19

75. 5'-nucleotidase (dAMP), EC 3.1.3.5, 3.1.3.89
   DAMP + H2O -> Deoxyadenosine + Phosphate  (cytosol)
   Genes: k141_8_58

76. Deoxyadenosine deaminase, EC 3.5.4.4
   Deoxyadenosine + H2O + H+ -> Deoxyinosine + Ammonium  (cytosol)
   Genes: k141_20_56

77. Ribonucleoside-diphosphate reductase (GDP), EC 1.17.4.1
   GDP + Reduced thioredoxin -> DGDP + H2O + Oxidized thioredoxin  (cytosol)
   Genes: k141_50_187 or k141_9_120

78. Deoxyguanylate kinase (dGMP:ATP), EC 2.7.4.12, 2.7.4.13, 2.7.4.8
   ATP + DGMP <-> ADP + DGDP  (cytosol)
   Genes: k141_38_236 or k141_50_103

79. Nucleoside-diphosphate kinase (ATP:dGDP), EC 2.7.4.6
   ATP + DGDP <-> ADP + DGTP  (cytosol)
   Genes: k141_38_144 or k141_8_46

80. Nucleoside triphosphate pyrophosphorylase (dgtp), EC 3.6.1.-, 3.6.1.19, 3.6.1.9
   DGTP + H2O -> DGMP + H+ + Diphosphate  (cytosol)
   Genes: k141_33_19

81. 5'-nucleotidase (dGMP), EC 3.1.3.5, 3.1.3.89
   DGMP + H2O -> Deoxyguanosine + Phosphate  (cytosol)
   Genes: k141_8_58

82. Nucleoside triphosphate tripolyhydrolase, EC 3.1.5.1
   DGTP + H2O -> Deoxyguanosine + Inorganic triphosphate  (cytosol)
   Genes: k141_50_67

83. Ribonucleoside-diphosphate reductase (UDP), EC 1.17.4.1
   Reduced thioredoxin + UDP -> DUDP + H2O + Oxidized thioredoxin  (cytosol)
   Genes: k141_33_19 or k141_50_187 or k141_9_120

84. Ribonucleoside triphosphate reductase  ATP, EC 1.17.4.2
   ATP + Reduced thioredoxin -> DATP + H2O + Oxidized thioredoxin  (cytosol)
   Genes: k141_9_120

85. Ribonucleoside triphosphate reductase  GTP, EC 1.17.4.2
   GTP + Reduced thioredoxin -> DGTP + H2O + Oxidized thioredoxin  (cytosol)
   Genes: k141_9_120

Subsystem: Nucleotide Salvage Pathway